One subsystem of GCA_000010425.1 (dienerlab/2026_strain_course), a genome-scale metabolic model of an organism or community that the file does not name: 3 reactions and 4 genes.

reaction | equation | compartment | EC | gene rule | PMID
O-acetyl-L-homoserine:methanethiol 3-amino-3-carboxypropyltransferase | MTTL + O-Acetyl-L-homoserine -> H+ + L-Methionine + Acetate | cytosol | 2.5.1.49 | AP009256_1_431 or AP009256_1_508 or AP009256_1_618 | -
O-acetyl-L-homoserine:hydrogen sulfide S-(3-amino-3-carboxypropyl)transferase | O-Acetyl-L-homoserine + H2S -> Acetate + Homocysteine | cytosol | 2.5.1.49 | AP009256_1_431 or AP009256_1_508 or AP009256_1_618 | -
O3-acetyl-L-serine:thiosulfate 2-amino-2-carboxyethyltransferase (reducing, L-cysteine-forming) | O-Acetyl-L-serine + H2S2O3 + trdrd -> H+ + Acetate + L-Cysteine + Sulfite + trdox | cytosol | 2.5.1.49 | AP009256_1_431 or AP009256_1_507 or AP009256_1_508 or AP009256_1_618 | -

Genes: AP009256_1_431, AP009256_1_508, AP009256_1_618, AP009256_1_507

Subsystem: S-methyl-5-thio-alpha-D-ribose 1-phosphate degradation II